Peptidoglycan biosynthesis in Planococcus faecalis
Subsystem of 1598147.0 (lanl/friendlyNets), a genome-scale metabolic model of Planococcus faecalis. It holds 7 reactions and 6 genes.
The model file names no subsystems; reactions are grouped by the subsystem or pathway that their identifiers have in BiGG, VMH, KEGG or MetaCyc, so a group may be only a fragment of its pathway.

1. UDP-N-acetylmuramoyl-L-alanyl-D-glutamyl-L-lysine:alanyl-D-alanine, EC 6.3.2.10
   Ala-Ala + UDP-N-acetylmuramoyl-L-alanyl-gamma-D-glutamyl-L-lysine + ATP => ADP + Phosphate + H+ + UDPMurAc(oyl-L-Ala-D-gamma-Glu-L-Lys-D-Ala-D-Ala)  (cytosol)
   Genes: WP_078080118.1

2. UDPMurAc(oyl-L-Ala-D-gamma-Glu-L-Lys-D-Ala-D-Ala):undecaprenyl-phosphate phospho-N-acetylmuramoyl-pentapeptide-transferase, EC 2.7.8.13
   Undecaprenylphosphate + UDPMurAc(oyl-L-Ala-D-gamma-Glu-L-Lys-D-Ala-D-Ala) <=> MurAc(oyl-L-Ala-D-gamma-Glu-L-Lys-D-Ala-D-Ala)-diphospho- undecaprenol + UMP  (cytosol)
   Genes: WP_071153615.1

3. UDP-N-acetylmuramoyl-L-alanyl-gamma-D-glutamyl-meso-2,6-diaminopimeloyl-D-alanyl-D-alanine:undecaprenyl-phosphate phospho-N-acetylmuramoyl-pentapeptide-transferase, EC 2.7.8.13
   UDP-N-acetylmuramoyl-L-alanyl-D-glutamyl-6-carboxy-L-lysyl-D-alanyl- D-alanine + Undecaprenylphosphate <=> UMP + Undecaprenyl-diphospho-N-acetylmuramoyl-L-alanyl-D-glutamyl-meso-2-6-diaminopimeloyl-D-alanyl-D-alanine  (cytosol)
   Genes: WP_071153615.1

4. UDP-N-acetyl-D-glucosamine:undecaprenyl-diphospho-N-acetylmuramoyl-L-alanyl-gamma-D-glutamyl-meso-2,6-diaminopimeloyl-D-alanyl-D-alanine 4-beta-N-acetylglucosaminlytransferase, EC 2.4.1.227
   UDP-N-acetylglucosamine + Undecaprenyl-diphospho-N-acetylmuramoyl-L-alanyl-D-glutamyl-meso-2-6-diaminopimeloyl-D-alanyl-D-alanine <=> UDP + Undecaprenyl-diphospho-N-acetylmuramoyl--N-acetylglucosamine-L-ala-D-glu-meso-2-6-diaminopimeloyl-D-ala-D-ala  (cytosol)
   Genes: WP_071154562.1

5. UDP-N-acetyl-D-glucosamine:N-acetyl-alpha-D-muramyl(oyl-L-Ala-gamma-D-Glu-L-Lys-D-Ala-D-Ala)-diphosphoundecaprenol 4-beta-N-acetylglucosaminlytransferase, EC 2.4.1.227
   UDP-N-acetylglucosamine + MurAc(oyl-L-Ala-D-gamma-Glu-L-Lys-D-Ala-D-Ala)-diphospho- undecaprenol <=> UDP + Undecaprenyl-diphospho-N-acetylmuramoyl-(N-acetylglucosamine)-L-alanyl-gamma-D-glutamyl-L-lysyl-D-alanyl-D-alanine  (cytosol)
   Genes: WP_071154562.1

6. Undecaprenyl-diphospho-N-acetylmuramoyl-(N-acetylglucosamine)-L-alanyl-gamma-D-glutamyl-L-lysyl-D-alanyl-D-alanine:ammonia ligase (ADP-forming), EC 6.3.5.-
   Undecaprenyl-diphospho-N-acetylmuramoyl-(N-acetylglucosamine)-L-alanyl-gamma-D-glutamyl-L-lysyl-D-alanyl-D-alanine + ATP + NH3 => Undecaprenyl-diphospho-N-acetylmuramoyl-(N-acetylglucosamine)-L-alanyl-D-isoglutaminyl-L-lysyl-D-alanyl-D-alanine + ADP + Phosphate + H+  (cytosol)
   Genes: WP_058384986.1

7. Undecaprenyl-diphosphate phosphohydrolase, EC 3.6.1.27
   H2O + Bactoprenyl diphosphate => Phosphate + 2 H+ + Undecaprenylphosphate  (cytosol)
   Genes: WP_071153472.1 or WP_071153708.1